Tryptophan metabolism - Bacillus cereus FT9
KEGG pathway bcef00380
Organism: Bacillus cereus FT9 (Prokaryotes > Bacteria > Bacilli > Bacillus)
Projected from a reference pathway through KEGG orthologs, so not all of it need apply to this organism.
Class: Metabolism > Amino acid metabolism

## Tryptophan metabolism, tryptophan => kynurenine => 2-aminomuconate (module M00038, partly present)
Step 1: L-Tryptophan => L-Formylkynurenine. L-Tryptophan + Oxygen <=> L-Formylkynurenine (R00678, EC 1.13.11.11). Catalysed by tryptophan 2,3-dioxygenase: BcrFT9_02167.
Step 2: L-Formylkynurenine => L-Kynurenine. L-Formylkynurenine + H2O <=> Formate + L-Kynurenine (R01959, EC 3.5.1.9). Catalysed by arylformamidase: BcrFT9_02168.
Step 3: L-Kynurenine => 3-Hydroxy-L-kynurenine. Reaction R01960. No gene is listed for this step.
Step 4: 3-Hydroxy-L-kynurenine => 3-Hydroxyanthranilate. 3-Hydroxy-L-kynurenine + H2O <=> 3-Hydroxyanthranilate + L-Alanine (R02668, EC 3.7.1.3). Catalysed by kynureninase: BcrFT9_02169.
Step 5: 3-Hydroxyanthranilate => 2-Amino-3-carboxymuconate semialdehyde. 3-Hydroxyanthranilate + Oxygen <=> 2-Amino-3-carboxymuconate semialdehyde (R02665, EC 1.13.11.6). Catalysed by 3-hydroxyanthranilate 3,4-dioxygenase: BcrFT9_01684.
Step 6: 2-Amino-3-carboxymuconate semialdehyde => 2-Aminomuconate semialdehyde. 2-Amino-3-carboxymuconate semialdehyde <=> 2-Aminomuconate semialdehyde + CO2 (R04323, EC 4.1.1.45). Catalysed by aminocarboxymuconate-semialdehyde decarboxylase: BcrFT9_01685.
Step 7: 2-Aminomuconate semialdehyde => 2-Aminomuconate. 2-Aminomuconate semialdehyde + NAD+ + H2O <=> 2-Aminomuconate + H+ + NADH (R03889, EC 1.2.1.32). Catalysed by aminomuconate-semialdehyde/2-hydroxymuconate-6-semialdehyde dehydrogenase: BcrFT9_01687.

## Further reactions
* Anthranilate => 3-Hydroxyanthranilate. Anthranilate + FADH2 + Oxygen <=> 3-Hydroxyanthranilate + FAD + H2O (R09517, EC 1.14.14.8). Catalysed by anthranilate 3-monooxygenase (FAD) / 4-hydroxyphenylacetate 3-monooxygenase: BcrFT9_01682.
* 3-Hydroxyanthranilate => Cinnavalininate. 2 3-Hydroxyanthranilate + 4 Oxygen <=> Cinnavalininate + 2 Superoxide + 2 Hydrogen peroxide + 2 H+ (R02670, EC 1.11.1.6). Catalysed by catalase: BcrFT9_02363, BcrFT9_00992.
* Indole-3-acetaldehyde => Indole-3-acetate. Indole-3-acetaldehyde + NAD+ + H2O <=> Indole-3-acetate + NADH + H+ (R02678, EC 1.2.1.3). Catalysed by aldehyde dehydrogenase (NAD+): BcrFT9_02222, BcrFT9_02713.
* (Indol-3-yl)acetamide => Indole-3-acetate. (Indol-3-yl)acetamide + H2O <=> Indole-3-acetate + Ammonia (R03096, EC 3.5.1.4). Catalysed by amidase: BcrFT9_01578.
* L-Formylkynurenine => Formylanthranilate. L-Formylkynurenine + H2O <=> Formylanthranilate + L-Alanine (R03936, EC 3.7.1.3). Catalysed by kynureninase: BcrFT9_02169.
* Formylanthranilate => Anthranilate. Formylanthranilate + H2O <=> Formate + Anthranilate (R00988, EC 3.5.1.9). Catalysed by arylformamidase: BcrFT9_02168.
* L-Kynurenine => Anthranilate. L-Kynurenine + H2O <=> Anthranilate + L-Alanine (R00987, EC 3.7.1.3). Catalysed by kynureninase: BcrFT9_02169.
* 2-Oxoadipate => Glutaryl-CoA. 2-Oxoadipate + CoA + NAD+ <=> Glutaryl-CoA + CO2 + NADH + H+ (R01933, EC 1.2.1.-). Catalysed by dihydrolipoyl dehydrogenase: BcrFT9_02182, BcrFT9_03083, BcrFT9_03263.
* Acetoacetyl-CoA => Acetyl-CoA. 2 Acetyl-CoA <=> CoA + Acetoacetyl-CoA (R00238, EC 2.3.1.9). Catalysed by acetyl-CoA C-acetyltransferase: BcrFT9_04289, BcrFT9_02769, BcrFT9_03134.
* 5-Hydroxy-N-formylkynurenine => 5-Hydroxykynurenine. 5-Hydroxy-N-formylkynurenine + H2O <=> 5-Hydroxykynurenine + Formate (R04911, EC 3.5.1.9). Catalysed by arylformamidase: BcrFT9_02168.
* 5-Hydroxyindoleacetaldehyde => 5-Hydroxyindoleacetate. 5-Hydroxyindoleacetaldehyde + NAD+ + H2O <=> 5-Hydroxyindoleacetate + H+ + NADH (R04903, EC 1.2.1.3). Catalysed by aldehyde dehydrogenase (NAD+): BcrFT9_02222, BcrFT9_02713.
* Melatonin => 6-Hydroxymelatonin. Melatonin + [Reduced NADPH---hemoprotein reductase] + Oxygen <=> 6-Hydroxymelatonin + [Oxidized NADPH---hemoprotein reductase] + H2O (R03629, EC 1.14.14.1). Catalysed by cytochrome P450 / NADPH-cytochrome P450 reductase: BcrFT9_02490.
